Fischerella-sp-NIES-3754 (paromita98/RECONSTRUCTION-OF-GENOME-SCALE-METABOLIC-MODEL): fluoroacetate and fluorothreonine biosynthesis
Organism: an organism or community that the file does not name
12 reactions and 2 genes.

- Phosphate + Adenosine <=> Adenine + Ribose 1-phosphate in the cytosol. Adenosine:phosphate alpha-D-ribosyltransferase (EC 2.4.2.1), encoded by NZ_AP017305_1_4699021_4699803. KEGG R01561; MetaNetX MNXR103343.
- Phosphate + Deoxyadenosine <=> Adenine + deoxyribose-1-phosphate in the cytosol. Deoxyadenosine:orthophosphate ribosyltransferase (EC 2.4.2.1), encoded by NZ_AP017305_1_4699021_4699803. KEGG R02557; MetaNetX MNXR103344.
- Phosphate + Deoxyguanosine <=> Guanine + deoxyribose-1-phosphate in the cytosol. Deoxyguanosine:orthophosphate ribosyltransferase (EC 2.4.2.1), encoded by NZ_AP017305_1_4699021_4699803. KEGG R01969; MetaNetX MNXR103346.
- Phosphate + Guanosine <=> Ribose 1-phosphate + Guanine in the cytosol. guanosine:phosphate alpha-D-ribosyltransferase (EC 2.4.2.1), encoded by NZ_AP017305_1_4699021_4699803. KEGG R02147; MetaNetX MNXR103345.
- Phosphate + Inosine <=> Ribose 1-phosphate + HYXN in the cytosol. inosine:phosphate alpha-D-ribosyltransferase (EC 2.4.2.1), encoded by NZ_AP017305_1_4699021_4699803. KEGG R01863; MetaNetX MNXR103347.
- Phosphate + Deoxyinosine <=> HYXN + deoxyribose-1-phosphate in the cytosol. Deoxyinosine:orthophosphate ribosyltransferase (EC 2.4.2.1), encoded by NZ_AP017305_1_4699021_4699803. KEGG R02748; MetaNetX MNXR103348.
- Phosphate + Deoxyuridine <=> Uracil + deoxyribose-1-phosphate in the cytosol. deoxyuridine:orthophosphate 2-deoxy-D-ribosyltransferase (EC 2.4.2.1), encoded by NZ_AP017305_1_4699021_4699803. KEGG R02484; MetaNetX MNXR97818.
- Phosphate + Nebularine <=> Ribose 1-phosphate + Purine in the cytosol. purine-nucleoside:phosphate ribosyltransferase (EC 2.4.2.1), encoded by NZ_AP017305_1_4699021_4699803. KEGG R08368; MetaNetX MNXR103350.
- Phosphate + N-Ribosylnicotinamide => H+ + Ribose 1-phosphate + Nicotinamide in the cytosol. N-Ribosylnicotinamide:orthophosphate ribosyltransferase (EC 2.4.2.1), encoded by NZ_AP017305_1_4699021_4699803. KEGG R02294; MetaNetX MNXR103048.
- Phosphate + Nicotinate D-ribonucleoside => H+ + Ribose 1-phosphate + Niacin in the cytosol. Nicotinate D-ribonucleoside:orthophosphate ribosyltransferase (EC 2.4.2.1), encoded by NZ_AP017305_1_4699021_4699803. KEGG R02295; MetaNetX MNXR102011.
- Phosphate + Xanthosine => Ribose 1-phosphate + XAN in the cytosol. Xanthosine:orthophosphate ribosyltransferase (EC 2.4.2.1), encoded by NZ_AP017305_1_4699021_4699803. KEGG R02297; MetaNetX MNXR103349.
- H2O + NAD + Fluoroacetaldehyde <=> 2 H+ + NADH + HFA in the cytosol. fluoroacetaldehyde:NAD+ oxidoreductase (EC 1.2.1.69), encoded by NZ_AP017305_1_5583298_5581862. KEGG R07156; MetaNetX MNXR110855.

Genes: NZ_AP017305_1_4699021_4699803, NZ_AP017305_1_5583298_5581862